SRR22360836_bin.2 (ParkinsonLab/Chicken_microbiome): inosine 5'-phosphate degradation
Organism: an organism or community that the file does not name
5 reactions and 2 genes.

1. IMP:NAD+ oxidoreductase, EC 1.1.1.205, 1.2.1.14
   H2O + NAD + IMP <=> H+ + NADH + XMP  (cytosol)
   Genes: k141_52984_22726_21503

2. Deoxyguanosine:orthophosphate ribosyltransferase, EC 2.4.2.2, 2.4.2.4
   Phosphate + Deoxyguanosine <=> Guanine + deoxyribose-1-phosphate  (cytosol)
   Genes: k141_71151_3214_4512

3. deoxyuridine:orthophosphate 2-deoxy-D-ribosyltransferase, EC 2.4.2.2, 2.4.2.4
   Phosphate + Deoxyuridine <=> Uracil + deoxyribose-1-phosphate  (cytosol)
   Genes: k141_71151_3214_4512

4. Deoxyinosine:orthophosphate ribosyltransferase, EC 2.4.2.2, 2.4.2.4
   Phosphate + Deoxyinosine <=> deoxyribose-1-phosphate + HYXN  (cytosol)
   Genes: k141_71151_3214_4512

5. 6-thioinosine 5'-monophosphate:NAD+ oxidoreductase, EC 1.1.1.205, 1.2.1.14
   H2O + NAD + 6-Thioinosine 5'-monophosphate <=> H+ + NADH + 6-Thioxanthine 5'-monophosphate  (cytosol)
   Genes: k141_52984_22726_21503

Genes: k141_52984_22726_21503, k141_71151_3214_4512